Pyruvate metabolism in Hoylesella buccalis ATCC 35310
Subsystem of . (ModelSEED/MicrobiomeNotebooks), a genome-scale metabolic model of Hoylesella buccalis ATCC 35310. It holds 4 reactions and 4 genes.
The model file names no subsystems; reactions are grouped by the subsystem or pathway that their identifiers have in BiGG, VMH, KEGG or MetaCyc, so a group may be only a fragment of its pathway.

1. oxaloacetate carboxy-lyase (pyruvate-forming) (rxn00162_c0), EC 1.1.1.38, 1.1.1.40, 4.1.1.112
   Oxaloacetate + H+ -> CO2 + Pyruvate  (cytosol)
   Genes: NPJBCH_13665

2. ATP:pyruvate,water phosphotransferase (rxn00147_c0), EC 2.7.9.2
   H2O + ATP + Pyruvate -> Phosphate + AMP + Phosphoenolpyruvate + 3 H+  (cytosol)
   Genes: NPJBCH_08790

3. ATP:pyruvate,phosphate phosphotransferase (rxn00151_c0), EC 2.7.9.1
   ATP + Phosphate + Pyruvate -> PPi + AMP + Phosphoenolpyruvate + 2 H+  (cytosol)
   Genes: NPJBCH_01995

4. (S)-Malate:NADP+ oxidoreductase(oxaloacetate-decarboxylating) (rxn00161_c0), EC 1.1.1.40
   NADP + L-Malate -> NADPH + CO2 + Pyruvate  (cytosol)
   Genes: NPJBCH_00720